AGORA2 Enterococcus faecalis 79 3: Plant polysaccharide degradation
Organism: Enterococcus faecalis 79 3
3 reactions.

reaction | equation | compartment | EC | gene rule | PMID
Beta-2-1 fructan degradation, extracellular | 2 H2O + Kestose (2 fru, 1 glc inulin-type fructo-oligosaccharide) => 2 D-Fructose + D-glucose | extracellular space | 3.2.1.65 | - | -
Beta-2-1 fructan degradation, extracellular | 4 H2O + Kestopentaose (4 fru, 1 glc inulin-type fructo-oligosaccharide) => 4 D-Fructose + D-glucose | extracellular space | 3.2.1.65 | - | -
Beta-2-1 fructan degradation, extracellular | 3 H2O + Kestotetraose (3 fru, 1 glc inulin-type fructo-oligosaccharide) => 3 D-Fructose + D-glucose | extracellular space | 3.2.1.65 | - | -